One subsystem of M10_S153.asm1 (Gibbons-Lab/2023_cdiff_venturelli), a genome-scale metabolic model of an organism or community that the file does not name: 68 reactions and 71 genes.
The model file names no subsystems; reactions are grouped by the subsystem or pathway that their identifiers have in BiGG, VMH, KEGG or MetaCyc, so a group may be only a fragment of its pathway.

- Arbutin 6-phosphate + H2O -> D-Glucose 6-phosphate + Hydroquinone in the cytosol. Arbutin 6-phosphate glucohydrolase (EC 3.2.1.86), encoded by M10_S153_k141_112_26 or M10_S153_k141_112_7 or (M10_S153_k141_112_181 and M10_S153_k141_66_38). MetaNetX MNXR95165.
- D-Glucose 1-phosphate <-> D-Glucose 6-phosphate in the cytosol. Phosphoglucomutase (EC 5.4.2.2, 5.4.2.5, 5.4.2.8), encoded by M10_S153_k141_112_207. KEGG R08639; MetaNetX MNXR102548.
- Acetoacetate + Acetyl-CoA -> Acetoacetyl-CoA + Acetate in the cytosol. Acetyl-CoA:acetoacetyl-CoA transferase (EC 2.8.3.8, 2.8.3.9), encoded by M10_S153_k141_77_43 and M10_S153_k141_77_44. Rhea 27806, 27807; KEGG R01359; MetaNetX MNXR95193.
- N-acetylmuramate 6-phosphate + H2O -> N-Acetyl-D-glucosamine 6-phosphate + D-Lactate in the cytosol. N-acetylmuramate 6-phosphate hydrolase (EC 4.2.1.126), encoded by M10_S153_k141_112_80. Rhea 26410, 26411; KEGG R08555; MetaNetX MNXR95273.
- N-Acetyl-D-glucosamine 6-phosphate + H2O -> Acetate + D-Glucosamine 6-phosphate in the cytosol. N-acetylglucosamine-6-phosphate deacetylase (EC 3.5.1.25), encoded by M10_S153_k141_57_38 or M10_S153_k141_69_56. Rhea 22936, 22937; KEGG R02059; MetaNetX MNXR95528.
- D-Glucosamine 6-phosphate + H2O -> D-Fructose 6-phosphate + Ammonium in the cytosol. Glucosamine-6-phosphate deaminase (EC 3.5.99.6), encoded by M10_S153_k141_69_57. KEGG R00765; MetaNetX MNXR99905.
- D-Fructose 6-phosphate + H2O -> D-Fructose + Phosphate in the cytosol. D-fructose 6-phosphate phosphatase, encoded by M10_S153_k141_112_302 or M10_S153_k141_77_370. MetaNetX MNXR99077.
- ATP + D-Fructose -> ADP + D-Fructose 6-phosphate + H+ in the cytosol. Hexokinase (D-fructose:ATP) (EC 2.7.1.1, 2.7.1.4), encoded by M10_S153_k141_62_161. KEGG R00867; MetaNetX MNXR100614.
- D-Mannitol 1-phosphate + NAD+ <-> D-Fructose 6-phosphate + H+ + NADH in the cytosol. Mannitol-1-phosphate 5-dehydrogenase (EC 1.1.1.17), encoded by M10_S153_k141_77_400. Rhea 19661, 19662; KEGG R02703; MetaNetX MNXR101311.
- D-Mannose 6-phosphate <-> D-Fructose 6-phosphate in the cytosol. Mannose-6-phosphate isomerase (EC 5.3.1.8), encoded by M10_S153_k141_77_232. KEGG R01819; MetaNetX MNXR101382.
- NAD+ + D-Sorbitol 6-phosphate <-> D-Fructose 6-phosphate + H+ + NADH in the cytosol. Sorbitol-6-phosphate dehydrogenase (EC 1.1.1.140), encoded by M10_S153_k141_48_146. Rhea 19837, 19838; KEGG R05607; MetaNetX MNXR104285.
- D-Glucose <-> D-Fructose in the cytosol. Xylose isomerase (EC 5.3.1.5), encoded by M10_S153_k141_112_63 or M10_S153_k141_64_43. Rhea 28546, 28547; KEGG R00307; MetaNetX MNXR105254.
- N-Acetyl-D-mannosamine 6-phosphate <-> N-Acetyl-D-glucosamine 6-phosphate in the cytosol. N-acetylmannosamine 6-phosphate epimerase (EC 5.1.3.9), encoded by M10_S153_k141_77_492. Rhea 25257, 25258; KEGG R02087; MetaNetX MNXR95804.
- N-Acetylneuraminate -> N-Acetyl-D-mannosamine + Pyruvate in the cytosol. N-Acetylneuraminate lyase (EC 4.1.3.3), encoded by M10_S153_k141_77_493. Rhea 23296, 23297; KEGG R01811; MetaNetX MNXR95296.
- N-Acetyl-D-mannosamine + ATP -> N-Acetyl-D-mannosamine 6-phosphate + ADP + H+ in the cytosol. N-acetyl-D-mannosamine kinase (EC 2.7.1.60), encoded by M10_S153_k141_77_542. Rhea 25253, 25254; KEGG R02705; MetaNetX MNXR95805.
- Adenosine + H2O -> Adenine + D-Ribose in the cytosol. Adenosine hydrolase (EC 3.2.2.1, 3.2.2.7, 3.2.2.8), encoded by M10_S153_k141_62_25. Rhea 18669, 18670; KEGG R01245; MetaNetX MNXR95459.
- ATP + D-Ribose -> ADP + H+ + Alpha-D-Ribose 5-phosphate in the cytosol. Ribokinase (EC 2.7.1.15), encoded by M10_S153_k141_103_10. MetaNetX MNXR103431.
- Alpha-D-Ribose 1-phosphate <-> Alpha-D-Ribose 5-phosphate in the cytosol. Phosphopentomutase (EC 5.4.2.2, 5.4.2.7), encoded by M10_S153_k141_23_166. MetaNetX MNXR103115.
- H2O + Alpha-D-Ribose 5-phosphate -> Phosphate + D-Ribose in the cytosol. Ribose 5-phosphate phosphatase, encoded by M10_S153_k141_112_302 or M10_S153_k141_77_370. MetaNetX MNXR103410.
- D-Glyceraldehyde + H+ + NADH <-> Glycerol + NAD+ in the cytosol. Alcohol dehydrogenase (glycerol) (EC 1.1.1.21, 1.1.1.72), encoded by M10_S153_k141_112_119 or M10_S153_k141_112_159 or M10_S153_k141_112_222 or M10_S153_k141_30_20 or M10_S153_k141_83_20. Rhea 30027, 30028; KEGG R01036; MetaNetX MNXR95709.
- Glycerol + NAD+ -> Dihydroxyacetone + H+ + NADH in the cytosol. Glycerol dehydrogenase (EC 1.1.1.6), no gene assigned. Rhea 13769, 13770; KEGG R01034; MetaNetX MNXR100326.
- Butanal + H2O + NAD+ -> Butyrate (n-C4:0) + 2 H+ + NADH in the cytosol. Aldehyde dehydrogenase (butanal, NAD), no gene assigned. MetaNetX MNXR95755.
- Acetyl-CoA + Butyrate (n-C4:0) -> Acetate + Butanoyl-CoA in the cytosol. Acetyl-CoA:butyrate-CoA transferase (EC 2.8.3.8), encoded by M10_S153_k141_77_43 and M10_S153_k141_77_44. MetaNetX MNXR96217.
- D-Altronate -> 2-Dehydro-3-deoxy-D-gluconate + H2O in the cytosol. Altronate hydrolase (EC 4.2.1.7), encoded by M10_S153_k141_112_123 or M10_S153_k141_112_191. Rhea 15957, 15958; KEGG R01540; MetaNetX MNXR138045.
- 2-Dehydro-3-deoxy-D-gluconate + ATP -> 2-Dehydro-3-deoxy-D-gluconate 6-phosphate + ADP + H+ in the cytosol. 2-dehydro-3-deoxygluconokinase (EC 2.7.1.178, 2.7.1.45), encoded by M10_S153_k141_75_52. Rhea 14797, 14798; KEGG R01541; MetaNetX MNXR138209.
- L-Arabinose <-> L-Ribulose in the cytosol. L-arabinose isomerase (EC 5.3.1.4, 5.3.1.5), no gene assigned. MetaNetX MNXR95922.
- ATP + L-Ribulose -> ADP + H+ + L-Ribulose 5-phosphate in the cytosol. L-ribulokinase (L-ribulose) (EC 2.7.1.16), no gene assigned. Rhea 22072, 22073; KEGG R02439; MetaNetX MNXR103433.
- L-Ribulose 5-phosphate <-> D-Xylulose 5-phosphate in the cytosol. L-ribulose-phosphate 4-epimerase (EC 5.1.3.4), encoded by M10_S153_k141_77_457. Rhea 22368, 22369; KEGG R05850; MetaNetX MNXR103434.
- 6-Phospho-beta-D-glucosyl-(1,4)-D-glucose + H2O -> D-Glucose 6-phosphate + D-Glucose in the cytosol. 6-phospho-beta-glucosidase, encoded by M10_S153_k141_112_26 or M10_S153_k141_66_38. MetaNetX MNXR96242.
- Cyclic diguanosine monophosphate + H2O -> 5-Phosphoguanylyl(3->5)guanosine + H+ in the cytosol. 3,5-cyclic-nucleotide phosphodiesterase, encoded by M10_S153_k141_15_24 or M10_S153_k141_48_135 or M10_S153_k141_55_17 or M10_S153_k141_77_57 or M10_S153_k141_83_89. MetaNetX MNXR96524.
- Diacetylchitobiose-6-phosphate + H2O -> N-Acetyl-D-glucosamine 6-phosphate + N-Acetyl-D-glucosamine in the cytosol. Diacetylchitobiose-6-phosphate hydrolase, encoded by M10_S153_k141_112_182. MetaNetX MNXR96671.
- ATP + Deoxyribose -> 2-Deoxy-D-ribose 5-phosphate + ADP + H+ in the cytosol. Deoxyribokinase (EC 2.7.1.15), encoded by M10_S153_k141_103_10. KEGG R02750; MetaNetX MNXR97781.
- 2-Deoxy-D-ribose 5-phosphate -> Acetaldehyde + Glyceraldehyde 3-phosphate in the cytosol. Deoxyribose-phosphate aldolase (EC 4.1.2.4), encoded by M10_S153_k141_18_153. Rhea 12821, 12822; KEGG R01066; MetaNetX MNXR97787.
- Acetaldehyde + H2O + NAD+ -> Acetate + 2 H+ + NADH in the cytosol. Aldehyde dehydrogenase (acetaldehyde, NAD) (EC 1.2.1.3, 1.2.1.5), encoded by M10_S153_k141_77_529. Rhea 25294, 25295; KEGG R00710; MetaNetX MNXR95749.
- D-Tagatose 1,6-biphosphate <-> Dihydroxyacetone phosphate + Glyceraldehyde 3-phosphate in the cytosol. Tagatose-bisphosphate aldolase (EC 4.1.2.40), encoded by M10_S153_k141_112_46 or M10_S153_k141_57_33. Rhea 22948, 22949; KEGG R01069; MetaNetX MNXR104798.
- L-Fuculose 1-phosphate <-> Dihydroxyacetone phosphate + L-Lactaldehyde in the cytosol. L-fuculose 1-phosphate aldolase (EC 4.1.2.17), encoded by M10_S153_k141_40_27 or M10_S153_k141_77_458. Rhea 12933, 12934; KEGG R02262; MetaNetX MNXR99470.
- H2O + L-Lactaldehyde + NAD+ -> 2 H+ + L-Lactate + NADH in the cytosol. Lactaldehyde dehydrogenase (EC 1.2.1.22), encoded by M10_S153_k141_77_529. Rhea 14277, 14278; KEGG R01446; MetaNetX MNXR101018.
- H+ + L-Lactaldehyde + NADH <-> (S)-Propane-1,2-diol + NAD+ in the cytosol. Lacaldehyde reductase (S-propane-1,2-diol forming) (EC 1.1.1.77), encoded by M10_S153_k141_83_20. Rhea 15933, 15934; KEGG R02258; MetaNetX MNXR95714.
- D-Fructose 1-phosphate + H2O -> D-Fructose + Phosphate in the cytosol. D-fructose 1-phosphate phosphatase, encoded by M10_S153_k141_112_302 or M10_S153_k141_77_370.
- ATP + D-Fructose 1-phosphate -> ADP + D-Fructose 1,6-bisphosphate + H+ in the cytosol. Fructose-1-phosphate kinase (EC 2.7.1.56), encoded by M10_S153_k141_77_465. Rhea 14213, 14214; MetaNetX MNXR99652.
- Glycerol 3-phosphate + H2O -> Glycerol + Phosphate in the cytosol. Glycerol-3-phosphatase (EC 3.1.3.2, 3.1.3.21), encoded by M10_S153_k141_112_302. KEGG R00841; MetaNetX MNXR99894.
- Galactitol 1-phosphate + NAD+ <-> H+ + NADH + D-Tagatose 6-phosphate in the cytosol. Galactitol-1-phosphate dehydrogenase (EC 1.1.1.251), encoded by M10_S153_k141_77_407. KEGG R05571; MetaNetX MNXR100275.
- ATP + D-Tagatose 6-phosphate -> ADP + H+ + D-Tagatose 1,6-biphosphate in the cytosol. Phosphofructokinase (EC 2.7.1.11, 2.7.1.144, 2.7.1.56), encoded by M10_S153_k141_57_36. Rhea 12420, 12421; KEGG R03236; MetaNetX MNXR102509.
- Glycolate + Menaquinone 8 -> Glyoxylate + Menaquinol 8 in the cytosol. Glycolate oxidase, encoded by M10_S153_k141_23_115. MetaNetX MNXR100340.
- ATP + D-Gluconate -> 6-Phospho-D-gluconate + ADP + H+ in the cytosol. Gluconokinase (EC 2.7.1.12), no gene assigned. Rhea 19433, 19434; KEGG R01737; MetaNetX MNXR100390.
- H2O + 2(alpha-D-Mannosyl-6-phosphate)-D-glycerate -> (R)-Glycerate + D-Mannose 6-phosphate in the cytosol. 2-O-alpha-mannosyl-6-phosphate-D-glycerate hydrolase (EC 3.2.1.170), encoded by M10_S153_k141_112_36 or M10_S153_k141_77_154. KEGG R09645; MetaNetX MNXR101397.
- 2-Hydroxy-3-oxopropanoate + H+ + NADH <-> (R)-Glycerate + NAD+ in the cytosol. Tartronate semialdehyde reductase (EC 1.1.1.60), encoded by M10_S153_k141_112_252. Rhea 18845, 18846; KEGG R01745; MetaNetX MNXR100682.
- H2O + D-Mannose 6-phosphate -> D-Mannose + Phosphate in the cytosol. Mannose 6-phosphate phosphatase, encoded by M10_S153_k141_112_302 or M10_S153_k141_77_370. Rhea 28554, 28555; MetaNetX MNXR101671.
- ATP + D-Mannose -> ADP + H+ + D-Mannose 6-phosphate in the cytosol. Hexokinase (D-mannose:ATP) (EC 2.7.1.1, 2.7.1.7), encoded by M10_S153_k141_77_497. Rhea 11028, 11029; KEGG R01326; MetaNetX MNXR95795.
- D-Mannose 1-phosphate <-> D-Mannose 6-phosphate in the cytosol. Phosphomannomutase (EC 5.4.2.8), encoded by M10_S153_k141_112_286. Rhea 11140, 11141; KEGG R01818; MetaNetX MNXR101729.
- Maltohexaose + Phosphate <-> D-Glucose 1-phosphate + Maltopentaose in the cytosol. Maltodextrin phosphorylase (maltohexaose) (EC 2.4.1.1), no gene assigned. Rhea 29683, 29684; MetaNetX MNXR101633.
- Alpha-D-Galactose 1-phosphate + UDPglucose <-> D-Glucose 1-phosphate + UDPgalactose in the cytosol. UDPglucose--hexose-1-phosphate uridylyltransferase (EC 2.7.7.12), encoded by M10_S153_k141_15_167. Rhea 13989, 13990; KEGG R00955; MetaNetX MNXR143436.
- UDPglucose <-> UDPgalactose in the cytosol. UDPglucose 4-epimerase (EC 5.1.3.2), encoded by M10_S153_k141_112_297 or M10_S153_k141_77_6. Rhea 22168, 22169; KEGG R00291; MetaNetX MNXR143428.
- Maltopentaose -> Maltotriosyltrehalose in the cytosol. Maltooligosyltrehalose synthase (maltopentaose), no gene assigned. MetaNetX MNXR101712.
- H2O + Maltotriosyltrehalose -> Maltotriose + Trehalose in the cytosol. Maltooligosyltrehalose trehalohydrolase (maltotriosyltrehalose), no gene assigned. MetaNetX MNXR101707.
- H2O + Maltotriose -> D-Glucose + Maltose in the cytosol. Maltodextrin glucosidase (maltotriose) (EC 3.2.1.20), encoded by M10_S153_k141_112_56. MetaNetX MNXR101619.
- Phosphate + Trehalose -> D-Glucose 1-phosphate + D-Glucose in the cytosol. TREP, encoded by M10_S153_k141_66_45.
- 2-Oxobutanoate + CoA -> Formate + Propanoyl-CoA in the cytosol. 2-Oxobutanoate formate lyase (EC 2.3.1.54), encoded by M10_S153_k141_23_60 or M10_S153_k141_48_136 or M10_S153_k141_48_137 or M10_S153_k141_50_104 or M10_S153_k141_50_105. Rhea 28054, 28055; KEGG R06987; MetaNetX MNXR102135.
- Phosphate + Propanoyl-CoA -> CoA + Propanoyl phosphate in the cytosol. Phosphate acetyltransferase (EC 2.3.1.222, 2.3.1.8), encoded by M10_S153_k141_77_38. Rhea 28046, 28047; KEGG R00921; MetaNetX MNXR102416.
- H2O + Sucrose -> D-Fructose + D-Glucose in the cytosol. Sucrose hydrolyzing enzyme (EC 2.4.1.10, 2.4.1.4, 2.4.1.9, 3.2.1.10, 3.2.1.20, 3.2.1.26, 3.2.1.48), encoded by M10_S153_k141_62_160. KEGG R00801, R06087; MetaNetX MNXR104638.
- D-Altronate + NAD+ <-> H+ + NADH + D-Tagaturonate in the cytosol. Tagaturonate reductase (EC 1.1.1.58), no gene assigned. Rhea 17813, 17814; KEGG R02555; MetaNetX MNXR104710.
- H2O + Alpha,alpha'-Trehalose 6-phosphate -> D-Glucose 6-phosphate + D-Glucose in the cytosol. Trehalose-6-phosphate hydrolase (EC 3.2.1.122, 3.2.1.93), encoded by M10_S153_k141_112_30. Rhea 23008, 23009; KEGG R00837, R06113; MetaNetX MNXR104925.
- D-Xylose <-> D-Xylulose in the cytosol. Xylose isomerase (EC 5.3.1.5), encoded by M10_S153_k141_112_63 or M10_S153_k141_77_10. Rhea 22816, 22817; KEGG R01432; MetaNetX MNXR105253.
- ATP + D-Xylulose -> ADP + H+ + D-Xylulose 5-phosphate in the cytosol. Xylulokinase (EC 2.7.1.17), encoded by M10_S153_k141_112_62. Rhea 10964, 10965; KEGG R01639; MetaNetX MNXR105255.
- Gamma-glutamyl-gamma-butyraldehyde + H2O + NADP+ <-> Gamma-glutamyl-gamma aminobutyric acid + 2 H+ + NADPH in the cytosol. Gamma-glutamyl-gamma aminobutyric acid dehydrogenase (EC 1.2.1.-), no gene assigned. Rhea 28410, 28411; KEGG R07418; MetaNetX MNXR100113.
- Gamma-glutamyl-gamma aminobutyric acid + H2O -> 4-Aminobutanoate + L-Glutamate in the cytosol. Gamma-glutamyl-gamma-aminobutyric acid hydrolase (EC 3.5.1.94), encoded by M10_S153_k141_23_131. Rhea 19737, 19738; KEGG R07419; MetaNetX MNXR100114.
- ATP + L-Glutamate + Putrescine -> ADP + Gamma-glutamyl-putrescine + H+ + Phosphate in the cytosol. Gamma glutamyl putrescine synthase (EC 6.3.1.11), no gene assigned. MetaNetX MNXR100132.
- Gamma-glutamyl-putrescine + H2O + O2 -> Gamma-glutamyl-gamma-butyraldehyde + Hydrogen peroxide + Ammonium in the cytosol. Gamma glutamyl putrescine oxidase, no gene assigned. MetaNetX MNXR100131.

Genes: M10_S153_k141_112_26, M10_S153_k141_112_7, M10_S153_k141_112_181, M10_S153_k141_66_38, M10_S153_k141_77_43, M10_S153_k141_77_44, M10_S153_k141_112_80, M10_S153_k141_77_493, M10_S153_k141_62_25, M10_S153_k141_57_38, M10_S153_k141_69_56, M10_S153_k141_112_119, M10_S153_k141_112_159, M10_S153_k141_112_222, M10_S153_k141_30_20, M10_S153_k141_83_20, M10_S153_k141_77_529, M10_S153_k141_112_123, M10_S153_k141_112_191, M10_S153_k141_77_492, M10_S153_k141_77_542, M10_S153_k141_15_24, M10_S153_k141_48_135, M10_S153_k141_55_17, M10_S153_k141_77_57, M10_S153_k141_83_89, M10_S153_k141_112_182, M10_S153_k141_75_52, M10_S153_k141_103_10, M10_S153_k141_18_153, M10_S153_k141_112_302, M10_S153_k141_77_370, M10_S153_k141_40_27, M10_S153_k141_77_458, M10_S153_k141_77_465, M10_S153_k141_69_57, M10_S153_k141_23_131, M10_S153_k141_77_407, M10_S153_k141_23_115, M10_S153_k141_77_497, M10_S153_k141_62_161, M10_S153_k141_77_400, M10_S153_k141_77_232, M10_S153_k141_112_36, M10_S153_k141_77_154, M10_S153_k141_112_56, M10_S153_k141_23_60, M10_S153_k141_48_136, M10_S153_k141_48_137, M10_S153_k141_50_104, M10_S153_k141_50_105, M10_S153_k141_57_36, M10_S153_k141_112_207, M10_S153_k141_112_286, M10_S153_k141_23_166, M10_S153_k141_77_38, M10_S153_k141_77_457, M10_S153_k141_48_146, M10_S153_k141_62_160, M10_S153_k141_112_46, M10_S153_k141_57_33, M10_S153_k141_112_30, M10_S153_k141_66_45, M10_S153_k141_112_252, M10_S153_k141_112_297, M10_S153_k141_77_6, M10_S153_k141_15_167, M10_S153_k141_112_63, M10_S153_k141_77_10, M10_S153_k141_64_43, M10_S153_k141_112_62

Subsystem: Alternate Carbon Metabolism